Phospholipid Biosynthesis CL(10:0/19:1(9Z)/10:0/19:1(9Z)) (SMP0561874)

Organism: Escherichia coli (strain ATCC 55124 / KO11)
Category: Metabolite Pathway / Metabolic

Description
Phospholipids are membrane components in E. coli. The major phospholipids of E. coli are phosphatidylethanolamine, phosphatidylglycerol, and cardiolipin. All phospholipids contain sn-glycerol-3-phosphate esterified with fatty acids at the sn-1 and sn-2 positions. The reaction starts from a glycerone phosphate (dihydroxyacetone phosphate) produced in glycolysis. The glycerone phosphate is transformed into an sn-glycerol 3-phosphate (glycerol 3 phosphate) by NADPH-driven glycerol-3-phosphate dehydrogenase. sn-Glycerol 3-phosphate is transformed to a 1-acyl-sn-glycerol 3-phosphate (lysophosphatidic acid). This can be achieved by an sn-glycerol-3-phosphate acyltransferase that interacts either with a long-chain acyl-CoA or with an acyl-[acp]. The 1-acyl-sn-glycerol 3-phosphate is transformed into a 1,2-diacyl-sn-glycerol 3-phosphate (phosphatidic acid) through a 1-acylglycerol-3-phosphate O-acyltransferase. This compound is then converted into a CPD-diacylglycerol through a CTP phosphatidate cytididyltransferase. CPD-diacylglycerol can be transformed either into an L-1-phosphatidylserine or an L-1-phosphatidylglycerol-phosphate through a phosphatidylserine synthase or a phosphatidylglycerophosphate synthase, respectively. The L-1-phosphatidylserine transforms into L-1-phosphatidylethanolamine through a phosphatidylserine decarboxylase. On the other hand, L-1-phosphatidylglycerol-phosphate gets transformed into an L-1-phosphatidyl-glycerol through a phosphatidylglycerophosphatase. These 2 products combine to produce a cardiolipin and an ethanolamine. The L-1 phosphatidyl-glycerol can also interact with cardiolipin synthase resulting in a glycerol and a cardiolipin.

References
PMID 8041620, PMID 9278503, PMID 16738553, PMID 10074094, PMID 6251087, PMID 6997313, PMID 1557036, PMID 2995358, PMID 2002065, PMID 9205837, PMID 3042771, PMID 7610040, PMID 3003065, PMID 8195097, PMID 9097040, PMID 2846511, PMID 8940025